blankName (saracardoso/Metabolic_Models): Porphyrin metabolism
Organism: Homo sapiens
18 reactions and 18 genes.

1. MAR04657, EC 2.3.1.37
   2-amino-3-oxoadipate + H+ => 5-aminolevulinate + CO2  (mitochondria)
   Genes: ALAS1 or ALAS2 or CPNE7
   Evidence: PMID 7592562 Closed in the default model.

2. MAR04744, EC 4.2.1.24
   2 5-aminolevulinate => H+ + 2 H2O + porphobilinogen  (cytosol)
   Genes: ALAD
   Evidence: PMID 15144063, 2394940

3. MAR04746, EC 2.5.1.61
   H2O + 4 porphobilinogen => 4 H+ + hydroxymethylbilane + 4 NH3  (cytosol)
   Genes: HMBS
   Evidence: PMID 1418238

4. MAR04748, EC 4.2.1.75
   hydroxymethylbilane => H2O + uroporphyrinogen III  (cytosol)
   Genes: UROS
   Evidence: PMID 3138984, 6466301, 7092213 Closed in the default model.

5. MAR04750, EC 4.1.1.37
   4 H+ + uroporphyrinogen III => 4 CO2 + coproporphyrinogen III  (cytosol)
   Genes: UROD

6. MAR04752, EC 1.3.3.3
   coproporphyrinogen III + 2 H+ + O2 => 2 CO2 + 2 H2O + protoporphyrinogen IX  (cytosol)
   Genes: CPOX
   Evidence: PMID 11248690, 16176984, 16239244

7. MAR04757, EC 1.3.3.4
   3 O2 + protoporphyrinogen IX => 3 H2O2 + protoporphyrin  (cytosol)
   Genes: PPOX Closed in the default model.

8. MAR04770
   coproporphyrin III + 6 H+ <=> coproporphyrinogen III  (cytosol)
   Evidence: PMID 11281297

9. MAR04769
   6 H+ + uroporphyrin I <=> uroporphyrinogen III  (cytosol)
   Evidence: PMID 11281297

10. MAR04771
   H2O + uroporphyrinogen I <=> hydroxymethylbilane  (cytosol)

11. MAR04755, EC 1.3.3.4
   3 O2 + protoporphyrinogen IX => 3 H2O2 + protoporphyrin  (mitochondria)
   Genes: PPOX
   Evidence: PMID 14535846, 16621625, 9578577 Closed in the default model.

12. MAR04758, EC 4.99.1.1
   Fe2+ [mitochondria] + protoporphyrin [mitochondria] => 2 H+ [cytosol] + heme [mitochondria]
   Genes: FECH
   Evidence: PMID 11175906, 11215517, 11853551, 11947230, 1624416, 182145, 2310748, 3196293, 3702737, 406931, 6425295, 7309736, 8818224, 9712849, 9808757

13. MAR04764, EC 1.3.1.24
   biliverdin + H+ + NADH => bilirubin + NAD+  (cytosol)
   Genes: BLVRB or BLVRA

14. MAR04772, EC 4.1.1.37
   4 H+ + uroporphyrinogen I => 4 CO2 + coproporphyrinogen I  (cytosol)
   Genes: UROD
   Evidence: PMID 17360334

15. MAR04773
   coproporphyrin I + 6 H+ <=> coproporphyrinogen I  (cytosol)
   Evidence: PMID 11281297

16. MAR08634, EC 1.5.1.30, 1.3.1.24
   biliverdin + H+ + NADPH => bilirubin + NADP+  (cytosol)
   Genes: BLVRB or BLVRA

17. MAR03991, EC 1.16.3.1
   4 Fe2+ + 4 H+ + O2 => 4 Fe3+ + 2 H2O  (extracellular)
   Genes: CP or HPS3 or FXN or FTH1 or FTMT
   Evidence: PMID 16405854, 2154449, 9162052, 9722559

18. MAR06395, EC 1.-.-.-
   ascorbate + 2 Fe3+ => dehydroascorbic acid + 2 Fe2+ + 2 H+  (extracellular)
   Genes: CYBRD1 Closed in the default model.

Genes: CP, HPS3, FXN, FTH1, FTMT, ALAS1, ALAS2, CPNE7, ALAD, HMBS, UROS, UROD, CPOX, PPOX, FECH, BLVRB, BLVRA, CYBRD1